Path2Models BMID000000140932: Arachidonic acid metabolism
Organism: Niastella koreensis (strain DSM 17620 / KACC 11465 / GR20-10)
3 reactions and 6 genes.
The model assigns no subsystems; reactions are grouped by the KEGG pathway of their KEGG reaction, so a group may be only a fragment of its pathway. Arrows are two-way because the pipeline did not curate directions.

1. Glutathione: 15-HPETE oxidoreductase (MNXR17089_i), EC 1.11.1.9
   15(S)-HPETE(1-) + 2 glutathione <=> glutathione disulfide(2-) + H2O + 15(S)-HETE(1-)  (intracellular)
   Genes: Niako_5800 or Niako_6613
   KEGG R07035

2. Glutathione: 5-HPETE oxidoreductase (MNXR60350_i), EC 1.11.1.9
   2 glutathione + 5(S)-HPTE <=> glutathione disulfide(2-) + H2O + 5-hydroxy-6E,8Z,11Z,14Z-icosatetraenoate  (intracellular)
   Genes: Niako_5800 or Niako_6613
   KEGG R07034

3. (5-Glutamyl)-peptide:amino-acid 5-glutamyltransferase (MNXR59551_i), EC 2.3.2.2
   H(+) + an L-amino acid + leukotriene C4 <=> 5-L-glutamyl amino acid + leukotriene D4  (intracellular)
   Genes: Niako_0405 or Niako_3938 or MetaCyc_GHC3_409_MONOMER or MetaCyc_GHC3_3974_MONOMER
   KEGG R03867

Genes: Niako_5800, Niako_6613, Niako_0405, Niako_3938, MetaCyc_GHC3_409_MONOMER, MetaCyc_GHC3_3974_MONOMER